1127122.3 (emmamglass/PATHGENN): Reactions with no subsystem
Organism: Helicobacter pylori XZ274
83 reactions and 62 genes.
Identifiers like hey:MWE_0374 are KEGG genes, often of other species, which seem to stand in for this genome's matching genes.

1. Monocarboxylic acid amide amidohydrolase (rxn06522_c), EC 3.5.1.4
   Monocarboxylic acid amide + H2O ⇌ Carboxylic acid + NH3  (cytosol)
   Genes: hey:MWE_0374 or vei:Veis_0353

2. [enzyme]-S-sulfanylcysteine:tRNA-uridine sulfurtransferase(ATP-hydrolysing) (rxn14132_c), EC 2.8.1.4
   tRNA uridine + C15812 + ATP ⇌ tRNA containing s2U + AMP + C15811 + PPi  (cytosol)
   Genes: hey:MWE_0017 or hey:MWE_1542

3. Acylphosphatase (rxn34191_c), EC 3.6.1.7
   1,3-Bisphospho-D-glycerate + H2O → 3-Phosphoglycerate + Phosphate + H+  (cytosol)
   Genes: jpo:G7058_10880

4. N-Acetylmuramoyl-Ala amidohydrolase (rxn02875_c), EC 3.5.1.28
   N-Acetylmuramoyl-Ala + H2O ⇌ N-Acetyl-D-muramoate + L-Alanine  (cytosol)
   Genes: bmyc:DJ92_3771 or hpyl:HPOK310_0571 or hpyo:HPOK113_0786 or bcoh:BC6307_16085

5. Protein biosynthesis (protein_rxn)
   0.05 L-Histidine + 0.5 L-Alanine + 0.25 L-Arginine + 0.5 L-Asparagine + 0.5 L-Aspartate + 0.05 L-Cysteine + 0.25 L-Glutamine + 0.5 L-Glutamate + 0.5 Glycine + 0.5 L-Isoleucine + 0.5 L-Leucine + 0.5 L-Lysine + 0.25 L-Methionine + 0.5 L-Phenylalanine + 0.25 L-Proline + 0.5 L-Serine + 0.5 L-Threonine + 0.05 L-Tryptophan + 0.25 L-Tyrosine + 0.5 L-Valine + H2O + 20 ATP → Protein biosynthesis + 20 ADP + 20 Phosphate  (cytosol)

6. Biomass Reaction (biomass_GmNeg)
   0.4 Protein biosynthesis + 0.15 RNA transcription + 0.05 DNA replication + 0.05 Lipid + 0.2 Cofactor Pool + 20 H2O + 20 ATP → Biomass + 20 ADP + 20 Phosphate  (cytosol)

7. 2-oxoglutarate synthase (rxn31312_c), EC 1.2.7.3
   Succinyl-CoA + CO2 + H+ + Reducedferredoxin ⇌ 2-Oxoglutarate + CoA + Oxidizedferredoxin  (cytosol)
   Genes: hca:HPPC18_02840 or hph:HPLT_02935 or hpo:HMPREF4655_21009 or hef:HPF16_0770

8. rxn00261 (rxn00261_c), EC 1.13.11.-
   NH3 + 2-Oxoglutarate + Oxaloacetate → 5-(2'-Carboxyethyl)-4,6-dihydroxypicolinate + 2 O2 + 3 H+  (cytosol)

9. (FeFe)-hydrogenase (rxn35454_c), EC 1.12.7.2, 1.12.99.-
   2 H+ + 2 Reducedferredoxin ⇌ H2 + 2 Oxidizedferredoxin  (cytosol)
   Genes: vai:BU251_04515 or atm:ANT_22050

10. thiosulfate reductase (rxn10615_c)
   H2S2O3 + H2 → H+ + Sulfite + H2S  (cytosol)

11. O3-Acetyl-L-serine acetate-lyase (adding hydrogen sulfide) (rxn33241_c), EC 2.5.1.47, 2.5.1.49
   H2S2O3 + O-Acetyl-L-serine + trdrd ⇌ Sulfite + L-Cysteine + Acetate + H+ + trdox  (cytosol)
   Genes: hpye:HPOKI154_00620

12. acetate:[acyl-carrier-protein] ligase (AMP-forming) (rxn16317_c), EC 6.2.1.35
   ATP + Acetate + ACP → PPi + AMP + H+ + Acetyl-ACP  (cytosol)

13. thiazole phosphate synthesis (rxn09310_c)
   ATP + L-Tyrosine + L-Cysteine + 1-deoxy-D-xylulose5-phosphate → 4-Hydroxy-benzylalcohol + H2O + CO2 + PPi + AMP + L-Alanine + 2 H+ + 4-Methyl-5--2-phosphoethyl-thiazole  (cytosol)

14. 4-hydroxy-benzyl-alcohol dehydrogenase (rxn12239_c)
   NAD + 4-Hydroxy-benzylalcohol → NADH + H+ + p-Hydroxybenzaldehyde  (cytosol)

15. Hydrogen Sulfide Nadp Oxidoreductase (rxn31408_c)
   3 H2O + NADP + H2S → NADPH + 5 H+ + Sulfite  (cytosol)

16. Pled (rxn26310_c), EC 2.7.7.65
   2 GTP ⇌ 2 PPi + 2 H+ + cdiGMP  (cytosol)
   Genes: ppd:Ppro_1380 or mev:Metev_1159 or swo:Swol_0600 or dti:Desti_0042 or gme:Gmet_0069 or fil:BN1229_v1_0342

17. Phosphodiesterase (Misleading) (rxn26073_c), EC 3.1.4.52
   cdiGMP + H2O ⇌ 5'-Phosphoguanylyl(3'->5')guanosine + H+  (cytosol)
   Genes: zdf:AN401_00140 or sks:FCN78_13890 or mad:HP15_p187g91

18. tRNA-guanine:queuine tRNA-ribosyltransferase (rxn06485_c), EC 2.4.2.29
   Base Q + tRNA guanine ⇌ tRNA queuine + Guanine  (cytosol)
   Genes: psf:PSE_3210 or hpf:HPF30_1015

19. CTP:tRNA cytidylyltransferase (rxn16221_c), EC 2.7.7.72
   tRNA with a 3' cytidine + CTP ⇌ tRNA with a 3' CC + PPi + H+  (cytosol)
   Genes: ccha:ELD05_04850

20. ATP:tRNA adenylyltransferase (rxn16223_c), EC 2.7.7.72
   tRNA with a 3' CC + ATP ⇌ tRNA with a 3' CCA end + PPi + H+  (cytosol)
   Genes: ccha:ELD05_04850

21. 4-(phosphonooxy)threonine:NAD oxidoreductase (rxn11663_c), EC 1.1.1.262
   NAD + 4-(Phosphonooxy)-threonine → NADH + CO2 + 3-Amino-2-oxopropyl phosphate  (cytosol)
   Genes: hpy:HP1583 or rhj:HZY79_12550

22. Purine-Nucleoside:Phosphate Ribosyltransferase (rxn01684_c), EC 2.4.2.1
   Purine + Ribose 1-phosphate → Nebularine + Phosphate  (cytosol)
   Genes: hey:MWE_1371 or grl:LPB144_01320

23. (5-L-Glutamyl)-Peptide:Se-Methylselenocysteine 5-Glutamyltransferase (rxn06817_c), EC 2.3.2.2
   Se-Methylselenocysteine + (5-L-Glutamyl)-peptide ⇌ 5-L-Glutamyl-Se-methylselenocysteine + Peptide  (cytosol)
   Genes: hey:MWE_1302

24. gamma-glutamyltranspeptidase family protein (rxn31675_c), EC 2.3.2.2
   Leukotriene C4 + H2O ⇌ LTD4 + 2-Aminoglutaric acid  (cytosol)
   Genes: hey:MWE_1302

25. Gamma Glutamyl Beta Aminopropiononitrile Amidohydrolase (rxn31443_c)
   2-Aminoglutaric acid + H+ + L-3-Cyanoalanine → gamma-Glutamyl-3-aminopropiononitrile + H2O + CO2  (cytosol)
   Genes: hey:MWE_1302

26. ATP:adenylylsulfate 3'-phosphotransferase (rxn03372_c), EC 2.7.1.25
   ATP + Adenylylselenate ⇌ 3'-Phosphoadenylylselenate + ADP + H+  (cytosol)
   Genes: pmob:HG718_01310 or bra:BRADO1063 or ahu:A6A40_03165 or brk:CWS35_01960

27. 3'(2'),5'-BISPHOSPHATE-NUCLEOTIDASE-RXN (rxn32810_c), EC 3.1.3.7
   Adenosine 3-5-bisphosphate + H2O → Phosphate + AMP  (cytosol)
   Genes: mgos:DIU38_022170 or dat:HRM2_10850 or kst:KSMBR1_2007

28. NADH:(quinone-acceptor) oxidoreductase (rxn06429_c), EC 1.6.5.2
   Vitamin K + NADH + H+ ⇌ Reduced Vitamin K + NAD  (cytosol)
   Genes: meth:MBMB1_1731

29. Malate Oxidase (rxn20161_c), EC 1.1.3.3
   O2 + L-Malate → H2O2 + Oxaloacetate  (cytosol)
   Genes: hey:MWE_0128

30. 3-Methyl-2-Oxobutanoate:Lipoamide Oxidoreductase(Decarboxylating And Acceptor-2-Methylpropanoylating) (rxn30541_c), EC 1.2.4.4
   3-Methyl-2-oxobutanoate + Lipoamide + H+ → S-(2-Methylpropionyl)-dihydrolipoamide + CO2  (cytosol)
   Genes: vbs:EGM51_15505

31. 2-oxoisovalerate dehydrogenase, putative / 3-methyl-2-oxobutanoate dehydrogenase, putative / branched-chain alpha-keto acid dehydrogenase E1 alpha subunit, putative (rxn31250_c), EC 1.2.4.4
   2-Oxo-3-methylvalerate + H+ + Lipoamide ⇌ S-(2-Methylbutanoyl)-dihydrolipoamide + CO2  (cytosol)
   Genes: vbs:EGM51_15505

32. Methanol Hydrogen Peroxide Oxidoreductase (rxn31397_c), EC 1.11.1.21, 1.11.1.6, 1.11.1.7
   Methanol + H2O2 → Formaldehyde + 2 H2O  (cytosol)
   Genes: hey:MWE_0565 or hpc:HPPC_02355

33. 4-Carboxy-4-hydroxy-2-oxoadipate hydro-lyase (rxn03272_c), EC 4.2.1.80
   4-Carboxy-4-hydroxy-2-oxoadipate ⇌ 4-Carboxy-2-oxo-3-hexenedioate + H2O  (cytosol)
   Genes: ebw:BWG_0239

34. Aconitate Hydratase, Glyoxysome (rxn35518_c), EC 4.2.1.3
   Citrate ⇌ Isocitrate  (cytosol)
   Genes: hey:MWE_0667

35. Nicotinate Nucleotide Pyrophosphate Phosphoribosyltransferase Carboxylating (rxn31437_c)
   H+ + 5 PRPP + 3 Quinolinate → 13 CO + 6 PPi + 3 Nicotinate ribonucleotide  (cytosol)
   Genes: hey:MWE_0060

36. 1.3.1.10-RXN (rxn37889_c), EC 1.3.1.104, 1.3.1.39
   Acyl-[acyl-carrier protein] + NADP ⇌ trans-2,3-Dehydroacyl-[acyl-carrier protein] + NADPH + H+  (cytosol)
   Genes: hey:MWE_0269

37. Atp:L-Selenomethione S-Adenosyltransferase (rxn03264_c), EC 2.5.1.6
   H2O + ATP + Selenomethionine ⇌ Se-Adenosylselenomethionine + Phosphate + PPi + H+  (cytosol)
   Genes: hef:HPF16_0203

38. Plastoquinol:oxidized-plastocyanin oxidoreductase (rxn12059_c), EC 1.10.9.1
   Plastoquinol-9 + 2 Oxidized plastocyanin ⇌ Plastoquinone A + 2 Reduced plastocyanin + 2 H+  (cytosol)
   Genes: gbm:Gbem_1088

39. Plastoquinol:oxidized-plastocyanin oxidoreductase (rxn11995_c), EC 1.10.9.1
   Plastoquinol-1 + 2 Oxidized plastocyanin ⇌ Plastoquinone-1 + 2 H+ + 2 Reduced plastocyanin  (cytosol)
   Genes: gbm:Gbem_1088

40. dTDPglucose 4-epimerase (rxn32605_c), EC 5.1.3.2
   dTDPglucose ⇌ dTDP-galactose  (cytosol)
   Genes: hey:MWE_1273

41. precorrin-6Y C5,15-methyltransferase (decarboxylating) (rxn04051_c), EC 2.1.1.132
   Cobalt-precorrin 6B + 2 S-Adenosyl-L-methionine ⇌ Cobalt-precorrin 8 + CO2 + 2 S-Adenosyl-homocysteine + H+  (cytosol)
   Genes: pbq:C3V37_02295

42. Glucose 6-Phosphate Dehydrogenase (G6P-A) (rxn35355_c), EC 1.1.1.49
   NADP + 6-O-phosphonato-alpha-D-glucopyranose ⇌ NADPH + H+ + 6-phospho-D-glucono-1-5-lactone  (cytosol)
   Genes: hey:MWE_1281

43. Hydrogen selenide:NADP+ oxidoreductase (rxn06418_c), EC 1.8.1.2
   3 H2O + 3 NADPH + Selenide → 3 NADP + 10 H+ + Selenite  (cytosol)

44. Cofactor Pool (cofactor_rxn)
   0.005 Pyridoxol + 0.005 Mn2+ + 0.005 Na+ + 0.005 Ca2+ + 0.005 K+ + 0.005 Cl- + 0.005 BIOT + 0.005 PAN + 0.005 Folate + 0.005 Nicotinamide + 0.005 ABEE + 0.005 Riboflavin + 0.005 Thiamin + 0.005 Co2+ + 0.005 Mg + 0.005 Fe2+ + 0.005 Acetyl-CoA + 0.0005 CoA + 0.0005 FAD + 0.005 NAD + 0.005 NADH + 0.005 NADP + 0.005 NADPH + 0.005 ATP + 0.005 ADP + 0.5 Phosphate + 0.005 PPi + 0.005 GTP + 0.005 GDP → Cofactor Pool  (cytosol)

45. Glycerol-3-Phosphate: Acyl-Coa Acyltransferase (16:0) (rxn10202_c), EC 2.3.1.15
   H+ + Glycerol-3-phosphate + Palmitoyl-CoA → 1-hexadecanoyl-sn-glycerol 3-phosphate + CoA  (cytosol)

46. palmitoyl-1-acylglycerol-3-phosphate O-acyltransferase (rxn10211_c), EC 2.3.1.51
   Palmitoyl-CoA + 1-hexadecanoyl-sn-glycerol 3-phosphate → CoA + 1,2-dihexadecanoyl-sn-glycerol 3-phosphate  (cytosol)

47. CDP-diacylglycerol synthetase (n-C16:0) (rxn08309_c), EC 2.7.7.41
   1,2-dihexadecanoyl-sn-glycerol 3-phosphate + CTP → CDP-1,2-dihexadecanoylglycerol + PPi + H+  (cytosol)

48. Phosphatidylglycerol synthase (n-C16:0) (rxn09111_c), EC 2.7.8.5
   Glycerol-3-phosphate + CDP-1,2-dihexadecanoylglycerol → CMP + Phosphatidylglycerophosphate dihexadecanoyl  (cytosol)

49. Lipid composition (lipid_rxn)
   0.005 Phosphatidylglycerophosphate ditetradecanoyl + 0.005 Phosphatidylglycerophosphate dihexadecanoyl + 0.005 Phosphatidylglycerol dioctadecanoyl + 0.005 Diglucosyl-1,2 dipalmitoylglycerol + 0.005 Diglucosyl-1,2 dimyristoylglycerol + 0.005 Monoglucosyl-1,2 dipalmitoylglycerol + 0.005 Monoglucosyl-1,2 dimyristoylglycerol → Lipid  (cytosol)

50. Phosphatidate phosphatase (n-C16:0) (rxn09065_c), EC 3.1.3.4
   H2O + 1,2-dihexadecanoyl-sn-glycerol 3-phosphate → 1,2-Diacyl-sn-glycerol dihexadecanoyl + Phosphate + H+  (cytosol)

51. palmitoyl-UDP-glucosyltransferase (monoglucosyl) (rxn10280_c)
   UDP-glucose + 1,2-Diacyl-sn-glycerol dihexadecanoyl → UDP + Monoglucosyl-1,2 dipalmitoylglycerol  (cytosol)

52. palmitoyl-UDP-glucosyltransferase (diglucosyl) (rxn10271_c)
   UDP-glucose + Monoglucosyl-1,2 dipalmitoylglycerol → UDP + Diglucosyl-1,2 dipalmitoylglycerol  (cytosol)

53. nitrite oxidase (rxn14184_c)
   O2 + 2 Nitrite → 2 Nitrate + 2 H+  (cytosol)

54. L-Aspartate:ammonia ligase (ADP-forming) (rxn00339_c), EC 6.3.1.4
   ATP + NH3 + L-Aspartate → L-Asparagine + ADP + Phosphate + H+  (cytosol)

55. 4-amino-2-methyl-5-phosphomethylpyrimidine synthetase (rxn10095_c)
   AIR + H2O → 2 Formate + 4 H+ + 4-Amino-5-phosphomethyl-2-methylpyrimidine  (cytosol)

56. Sodium Pump (rxn18910_c), EC 3.6.3.9, 7.2.2.l
   H2O [extracellular] + 3 Na+ [extracellular] + ATP [cytosol] + 2 K+ [extracellular] → ADP [cytosol] + Phosphate [cytosol] + H+ [cytosol] + 2 K+ [cytosol] + 3 Na+ [cytosol]

57. Fatty Acid Biosynthesis (N-C18:0) (rxn10954_c)
   16 NADPH + 15 H+ + Acetoacetyl-ACP + 7 Malonyl-acyl-carrierprotein- → 8 H2O + 16 NADP + 7 CO2 + 7 ACP + Octadecanoyl-ACP  (cytosol)

58. 1-octadecanoyl-sn-glycerol 3-phosphate O-acyltransferase (n-C18:0) (rxn08088_c), EC 2.3.1.51
   1-octadecanoyl-sn-glycerol 3-phosphate + Octadecanoyl-ACP + 2 H+ → 1,2-dioctadecanoyl-sn-glycerol 3-phosphate + ACP  (cytosol)

59. CDP-diacylglycerol synthetase (n-C18:0) (rxn08311_c), EC 2.7.7.41
   CTP + 1,2-dioctadecanoyl-sn-glycerol 3-phosphate → PPi + H+ + CDP-1,2-dioctadecanoylglycerol  (cytosol)

60. Phosphatidylglycerol synthase (n-C18:0) (rxn09113_c), EC 2.7.8.5
   CDP-1,2-dioctadecanoylglycerol + Glycerol-3-phosphate → CMP + Phosphatidylglycerophosphate dioctadecanoyl  (cytosol)

61. phosphatidylglycerol phosphate phosphatase (n-C18:0) (rxn09106_c), EC 3.1.3.27
   Phosphatidylglycerophosphate dioctadecanoyl + H2O → Phosphate + H+ + Phosphatidylglycerol dioctadecanoyl  (cytosol)

62. glycerol-3-phosphate acyltransferase (C18:0) (rxn08551_c), EC 2.3.1.15
   H+ + Glycerol-3-phosphate + Octadecanoyl-ACP → ACP + 1-octadecanoyl-sn-glycerol 3-phosphate  (cytosol)

63. RNA transcription (rna_rxn)
   0.5 CTP + 0.5 UTP + 2 ATP + 0.5 GTP + H2O → RNA transcription + 2 ADP + 2 Phosphate + PPi  (cytosol)

64. CYSTATHIONASE-RXN (rxn19346_c)
   H2O + (2R)-2-azaniumyl-4-{[(2R)-2-azaniumyl-2-carboxylatoethyl]sulfanyl}butanoate → L-Cysteine + L-Homoserine  (cytosol)

65. rxn44864_c
   L-Tyrosine → Phenol + Dehydroalanine  (cytosol)

66. Methenyltetrahydrofolate cyclohydrolase (rxn34053_c), EC 3.5.4.9
   H2O + 5-Methyltetrahydrofolate → 4 H+ + 10-Formyltetrahydrofolate  (cytosol)

67. glycerol-3-phosphate acyltransferase (C14:0) (rxn08547_c), EC 2.3.1.15
   Glycerol-3-phosphate + Myristoyl-ACP → ACP + 1-tetradecanoyl-sn-glycerol 3-phosphate  (cytosol)

68. 1-tetradecanoyl-sn-glycerol 3-phosphate O-acyltransferase (n-C14:0) (rxn08084_c), EC 2.3.1.51
   1-tetradecanoyl-sn-glycerol 3-phosphate + H+ + Myristoyl-ACP → 1,2-ditetradecanoyl-sn-glycerol 3-phosphate + ACP  (cytosol)

69. Phosphatidate phosphatase (n-C14:0) (rxn09063_c), EC 3.1.3.4
   H2O + 1,2-ditetradecanoyl-sn-glycerol 3-phosphate → Phosphate + H+ + 1,2-Diacyl-sn-glycerol ditetradecanoyl  (cytosol)

70. myristoyl-UDP-glucosyltransferase (monoglucosyl) (rxn10281_c)
   1,2-Diacyl-sn-glycerol ditetradecanoyl + UDP-glucose → Monoglucosyl-1,2 dimyristoylglycerol + UDP  (cytosol)

71. myristoyl-UDP-glucosyltransferase (diglucosyl) (rxn10272_c)
   UDP-glucose + Monoglucosyl-1,2 dimyristoylglycerol → UDP + Diglucosyl-1,2 dimyristoylglycerol  (cytosol)

72. CDP-diacylglycerol synthetase (n-C14:0) (rxn08307_c), EC 2.7.7.41
   CTP + 1,2-ditetradecanoyl-sn-glycerol 3-phosphate → CDP-1,2-ditetradecanoylglycerol + PPi + H+  (cytosol)

73. Phosphatidylglycerol synthase (n-C14:0) (rxn09109_c), EC 2.7.8.5
   Glycerol-3-phosphate + CDP-1,2-ditetradecanoylglycerol → CMP + Phosphatidylglycerophosphate ditetradecanoyl  (cytosol)

74. DNA replication (dna_rxn)
   dATP + 0.5 dCTP + TTP + 0.5 dGTP + 4 ATP + H2O → DNA replication + 4 ADP + 4 Phosphate + PPi  (cytosol)

75. rxn44644_c, EC 2.7.2.2
   ATP + NH3 + H2CO3 → H2O + ADP + H+ + Carbamoylphosphate  (cytosol)

76. Oxidative Phosphorylation (rxn33680_c)
   NADH + 0.5 O2 + ADP + Phosphate + 2 H+ → 2 H2O + ATP + NAD  (cytosol)

77. N,N'-diacetylchitobiose:phosphate N-acetyl-D-glucosaminyltransferase (rxn16785_c), EC 2.4.1.280
   Phosphate + Chitobiose → N-Acetyl-beta-D-glucosamine + 2-acetamido-2-deoxy-1-O-phosphonato-alpha-D-glucopyranose  (cytosol)

78. ATP:N-acetyl-D-glucosamine 1-phosphotransferase (rxn15882_c), EC 2.7.1.162
   N-Acetyl-beta-D-glucosamine + ATP ⇌ 2-acetamido-2-deoxy-1-O-phosphonato-alpha-D-glucopyranose + ADP + H+  (cytosol)
   Genes: psf:PSE_0650

79. Cytochrome C Oxidase (rxn33884_c), EC 1.7.2.1, 1.9.3.1
   O2 + 4 Cytochrome c2+ + 4 H+ ⇌ 4 Cytochrome c3+ + 2 H2O  (cytosol)
   Genes: gst:HW35_16095 or gim:F1728_07330 or nca:Noca_1623 or hhy:Halhy_4875

80. Thiosulfate:ferricytochrome-c oxidoreductase (rxn00023_c), EC 1.8.2.2
   2 H2S2O3 + 2 Cytochrome c3+ → Tetrathionate + 2 H+ + 2 Cytochrome c2+  (cytosol)

81. Acetyl-Coa Carboxylase (Biotin-Dependent) (rxn34705_c), EC 6.4.1.2
   Carboxybiotin-carboxyl-carrier protein + Acetyl-CoA ⇌ Holo-[carboxylase] + Malonyl-CoA  (cytosol)
   Genes: hey:MWE_1114 or hpd:KHP_0762

82. B-Ketoacyl Synthetase (Palmitate, N-C16:0) (rxn05291_c)
   14 NADPH + Acetyl-CoA + 20 H+ + 7 Malonyl-CoA → 6 H2O + 14 NADP + 8 CoA + 7 CO2 + Palmitate  (cytosol)

83. biotin carboxylase (rxn34708_c), EC 6.3.4.14
   ATP + H2CO3 + Holo-[carboxylase] ⇌ ADP + Phosphate + H+ + Carboxybiotin-carboxyl-carrier protein  (cytosol)
   Genes: hey:MWE_1261